MCF-7 (SysBioChalmers/EnzymeConstrained_humanModels): Reactions with no subsystem (part 7 of 35)
Organism: Homo sapiens
8118 reactions and 1753 genes.

1470. (No2) (HMR_2041No2)
   4.78927e-05 prot_P14061 [extracellular] + pmet_HMR_2041 [endoplasmic reticulum] -> estradiol-17beta [endoplasmic reticulum] + NADP+ [endoplasmic reticulum]
   Genes: HSD17B1

1471. (No2) (HMR_1974No2)
   4.78927e-05 prot_P14061 [extracellular] + pmet_HMR_1974 [endoplasmic reticulum] -> NADP+ [endoplasmic reticulum] + testosterone [endoplasmic reticulum]
   Genes: HSD17B1

1472. draw_prot_P14314
   59.4248 prot_pool -> prot_P14314  (extracellular)
   Genes: PRKCSH

1473. (No133) (HMR_9577No133)
   pmet_HMR_9577 [cytosol] + 2.13675e-06 prot_P14314 [extracellular] -> ADP [cytosol] + phosphoprotein [cytosol]
   Genes: PRKCSH

1474. draw_prot_P14324
   48.275 prot_pool -> prot_P14324  (extracellular)
   Genes: FDPS

1475. (No2) (HMR_1457No2)
   pmet_HMR_1457 [cytosol] + 0.000244279 prot_P14324 [extracellular] -> geranyl-PP [cytosol] + PPi [cytosol]
   Genes: FDPS

1476. (No2) (HMR_1460No2)
   0.000244279 prot_P14324 [extracellular] + pmet_HMR_1460 [cytosol] -> farnesyl-PP [cytosol] + PPi [cytosol]
   Genes: FDPS

1477. draw_prot_P14550
   36.5727 prot_pool -> prot_P14550  (extracellular)
   Genes: AKR1A1

1478. (No2) (HMR_8497No2)
   4.2735e-05 prot_P14550 [extracellular] + pmet_HMR_8497 [cytosol] -> hydroxyacetone [cytosol] + NADP+ [cytosol]
   Genes: AKR1A1

1479. (No2) (HMR_8500No2)
   4.2735e-05 prot_P14550 [extracellular] + pmet_HMR_8500 [cytosol] -> NADP+ [cytosol] + propane-1,2-diol [cytosol]
   Genes: AKR1A1

1480. (No2) (HMR_8509No2)
   2.02758e-05 prot_P14550 [extracellular] + pmet_HMR_8509 [cytosol] -> NADP+ [cytosol] + propane-1,2-diol [cytosol]
   Genes: AKR1A1

1481. (No1) (HMR_0453No1)
   4.2735e-05 prot_P14550 [extracellular] + pmet_HMR_0453 [cytosol] -> glycerol [cytosol] + NADP+ [cytosol]
   Genes: AKR1A1

1482. (reversible) (No1) (HMR_0453_REVNo1)
   0.00981547 prot_P14550 [extracellular] + pmet_HMR_0453_REV [cytosol] -> glyceraldehyde [cytosol] + H+ [cytosol] + NADPH [cytosol]
   Genes: AKR1A1

1483. draw_prot_P14618
   57.9364 prot_pool -> prot_P14618  (extracellular)
   Genes: PKM

1484. (No1) (HMR_4358No1)
   pmet_HMR_4358 [cytosol] + 5.83567e-06 prot_P14618 [extracellular] -> ATP [cytosol] + pyruvate [cytosol]
   Genes: PKM

1485. draw_prot_P14621
   11.1394 prot_pool -> prot_P14621  (extracellular)
   Genes: ACYP2

1486. (No2) (HMR_4370No2)
   pmet_HMR_4370 [cytosol] + 1.95618e-07 prot_P14621 [extracellular] -> 3-phospho-D-glycerate [cytosol] + Pi [cytosol]
   Genes: ACYP2

1487. draw_prot_P14854
   10.1923 prot_pool -> prot_P14854  (extracellular)
   Genes: COX6B1

1488. (No4) (HMR_6914No4)
   pmet_HMR_6914 [mitochondria] + 9.25926e-05 prot_P14854 [extracellular] -> 4 ferricytochrome C [mitochondria] + 4 H+ [cytosol] + 2 H2O [mitochondria]
   Genes: COX6B1

1489. draw_prot_P14868
   57.1357 prot_pool -> prot_P14868  (extracellular)
   Genes: DARS1

1490. (No1) (HMR_5134No1)
   pmet_HMR_5134 [cytosol] + 4.14594e-05 prot_P14868 [extracellular] -> AMP [cytosol] + L-aspartyl-tRNA(asp) [cytosol] + PPi [cytosol]
   Genes: DARS1

1491. draw_prot_P14927
   13.5303 prot_pool -> prot_P14927  (extracellular)
   Genes: UQCRB

1492. (No4) (HMR_6918No4)
   pmet_HMR_6918 [mitochondria] + 1.98413e-06 prot_P14927 [extracellular] -> 2 ferrocytochrome C [mitochondria] + 4 H+ [cytosol] + ubiquinone [mitochondria]
   Genes: UQCRB

1493. draw_prot_P15056
   84.4363 prot_pool -> prot_P15056  (extracellular)
   Genes: BRAF

1494. (No197) (HMR_9577No197)
   pmet_HMR_9577 [cytosol] + 1.73611 prot_P15056 [extracellular] -> ADP [cytosol] + phosphoprotein [cytosol]
   Genes: BRAF

1495. draw_prot_P15104
   42.064 prot_pool -> prot_P15104  (extracellular)
   Genes: GLUL

1496. draw_prot_P15291
   43.92 prot_pool -> prot_P15291  (extracellular)
   Genes: B4GALT1

1497. (No6) (HMR_0926No6)
   pmet_HMR_0926 [cytosol] + 5.46162e-08 prot_P15291 [extracellular] -> LacCer pool [cytosol] + UDP [cytosol]
   Genes: B4GALT1

1498. draw_prot_P15309
   44.5657 prot_pool -> prot_P15309  (extracellular)
   Genes: ACP3

1499. (No1) (HMR_4010No1)
   pmet_HMR_4010 [cytosol] + 5.55556e-06 prot_P15309 [extracellular] -> adenosine [cytosol] + Pi [cytosol]
   Genes: ACP3

1500. (No1) (HMR_4081No1)
   5.55556e-06 prot_P15309 + pmet_HMR_4081 -> adenosine + Pi  (extracellular)
   Genes: ACP3

1501. (No1) (HMR_4082No1)
   5.55556e-06 prot_P15309 [extracellular] + pmet_HMR_4082 [mitochondria] -> adenosine [mitochondria] + Pi [mitochondria]
   Genes: ACP3

1502. (No1) (HMR_4417No1)
   9.61169e-07 prot_P15309 [extracellular] + pmet_HMR_4417 [cytosol] -> inosine [cytosol] + Pi [cytosol]
   Genes: ACP3

1503. (No1) (HMR_4449No1)
   9.61169e-07 prot_P15309 [extracellular] + pmet_HMR_4449 [cytosol] -> guanosine [cytosol] + Pi [cytosol]
   Genes: ACP3

1504. (No1) (HMR_4450No1)
   9.61169e-07 prot_P15309 + pmet_HMR_4450 -> guanosine + Pi  (extracellular)
   Genes: ACP3

1505. (No1) (HMR_4602No1)
   9.61169e-07 prot_P15309 [extracellular] + pmet_HMR_4602 [cytosol] -> deoxyguanosine [cytosol] + Pi [cytosol]
   Genes: ACP3

1506. (No1) (HMR_4632No1)
   9.61169e-07 prot_P15309 [extracellular] + pmet_HMR_4632 [cytosol] -> deoxyadenosine [cytosol] + Pi [cytosol]
   Genes: ACP3

1507. (No1) (HMR_4056No1)
   9.61169e-07 prot_P15309 [extracellular] + pmet_HMR_4056 [cytosol] -> Pi [cytosol] + thymidine [cytosol]
   Genes: ACP3

1508. (No1) (HMR_4177No1)
   9.61169e-07 prot_P15309 [extracellular] + pmet_HMR_4177 [cytosol] -> cytidine [cytosol] + Pi [cytosol]
   Genes: ACP3

1509. (No1) (HMR_4179No1)
   9.61169e-07 prot_P15309 + pmet_HMR_4179 -> cytidine + Pi  (extracellular)
   Genes: ACP3

1510. (No1) (HMR_4484No1)
   9.61169e-07 prot_P15309 [extracellular] + pmet_HMR_4484 [mitochondria] -> Pi [mitochondria] + thymidine [mitochondria]
   Genes: ACP3

1511. (No1) (HMR_4510No1)
   9.61169e-07 prot_P15309 [extracellular] + pmet_HMR_4510 [cytosol] -> deoxycytidine [cytosol] + Pi [cytosol]
   Genes: ACP3

1512. (No1) (HMR_4252No1)
   9.61169e-07 prot_P15309 [extracellular] + pmet_HMR_4252 [cytosol] -> nicotinate D-ribonucleoside [cytosol] + Pi [cytosol]
   Genes: ACP3

1513. (No1) (HMR_4264No1)
   9.61169e-07 prot_P15309 [extracellular] + pmet_HMR_4264 [cytosol] -> nicotinamide ribonucleoside [cytosol] + Pi [cytosol]
   Genes: ACP3

1514. (No1) (HMR_4270No1)
   9.61169e-07 prot_P15309 [extracellular] + pmet_HMR_4270 [cytosol] -> NAD+ [cytosol] + Pi [cytosol]
   Genes: ACP3

1515. (No1) (HMR_6507No1)
   9.61169e-07 prot_P15309 [extracellular] + pmet_HMR_6507 [cytosol] -> Pi [cytosol] + riboflavin [cytosol]
   Genes: ACP3

1516. (No2) (HMR_9569No2)
   9.61169e-07 prot_P15309 + pmet_HMR_9569 -> Pi + PNP  (extracellular)
   Genes: ACP3

1517. draw_prot_P15313
   56.8326 prot_pool -> prot_P15313  (extracellular)
   Genes: ATP6V1B1

1518. (No57) (HMR_6916No57)
   pmet_HMR_6916 [mitochondria] + 1.16713e-06 prot_P15313 [extracellular] -> ATP [mitochondria] + 4 H+ [mitochondria] + H2O [mitochondria]
   Genes: ATP6V1B1

1519. draw_prot_P15559
   30.8673 prot_pool -> prot_P15559  (extracellular)
   Genes: NQO1

1520. (No33) (HMR_7161No33)
   pmet_HMR_7161 [cytosol] + 4.62963e-07 prot_P15559 [extracellular] -> PPi [cytosol] + RNA [cytosol]
   Genes: NQO1

1521. draw_prot_P15735
   46.4419 prot_pool -> prot_P15735  (extracellular)
   Genes: PHKG2

1522. (No4) (HMR_9488No4)
   pmet_HMR_9488 [cytosol] + 1.14548e-05 prot_P15735 [extracellular] -> [phosphorylase A] [cytosol] + 4 ADP [cytosol]
   Genes: PHKG2

1523. draw_prot_P15954
   7.24541 prot_pool -> prot_P15954  (extracellular)
   Genes: COX7C

1524. (No5) (HMR_6914No5)
   pmet_HMR_6914 [mitochondria] + 9.25926e-05 prot_P15954 [extracellular] -> 4 ferricytochrome C [mitochondria] + 4 H+ [cytosol] + 2 H2O [mitochondria]
   Genes: COX7C

1525. draw_prot_P16152
   30.3747 prot_pool -> prot_P16152  (extracellular)
   Genes: CBR1

1526. (No2) (HMR_1100No2)
   pmet_HMR_1100 [cytosol] + 1.12918e-06 prot_P16152 [extracellular] -> 12-keto-LTB4 [cytosol] + H+ [cytosol] + NADH [cytosol]
   Genes: CBR1

1527. (No2) (HMR_1231No2)
   1.55183e-06 prot_P16152 [extracellular] + pmet_HMR_1231 [cytosol] -> 10,11-dihydro-LTB4 [cytosol] + NADP+ [cytosol]
   Genes: CBR1

1528. (No2) (HMR_1244No2)
   1.14312e-06 prot_P16152 [extracellular] + pmet_HMR_1244 [cytosol] -> 20-COOH-LTB4 [cytosol] + H+ [cytosol] + NADPH [cytosol]
   Genes: CBR1

1529. (No2) (HMR_1245No2)
   1.14312e-06 prot_P16152 [extracellular] + pmet_HMR_1245 [mitochondria] -> 20-COOH-LTB4 [mitochondria] + H+ [mitochondria] + NADPH [mitochondria]
   Genes: CBR1

1530. (No2) (HMR_1327No2)
   1.14312e-06 prot_P16152 [extracellular] + pmet_HMR_1327 [cytosol] -> H+ [cytosol] + NADPH [cytosol] + prostaglandin E2 [cytosol]
   Genes: CBR1

1531. draw_prot_P16219
   44.2969 prot_pool -> prot_P16219  (extracellular)
   Genes: ACADS

1532. (No3) (HMR_3212No3)
   pmet_HMR_3212 [mitochondria] + 6.82501e-06 prot_P16219 [extracellular] -> acrylyl-CoA [mitochondria] + FADH2 [mitochondria]
   Genes: ACADS

1533. (No3) (HMR_3163No3)
   1.33547e-05 prot_P16219 [extracellular] + pmet_HMR_3163 [mitochondria] -> crotonyl-CoA [mitochondria] + FADH2 [mitochondria]
   Genes: ACADS

1534. (No1) (HMR_3751No1)
   6.82501e-06 prot_P16219 [extracellular] + pmet_HMR_3751 [mitochondria] -> methacrylyl-CoA [mitochondria] + ubiquinol [mitochondria]
   Genes: ACADS

1535. (No1) (HMR_3783No1)
   6.82501e-06 prot_P16219 [extracellular] + pmet_HMR_3783 [mitochondria] -> tiglyl-CoA [mitochondria] + ubiquinol [mitochondria]
   Genes: ACADS

1536. (reversible) (No3) (HMR_3212_REVNo3)
   6.82501e-06 prot_P16219 [extracellular] + pmet_HMR_3212_REV [mitochondria] -> FAD [mitochondria] + propanoyl-CoA [mitochondria]
   Genes: ACADS

1537. (reversible) (No1) (HMR_3783_REVNo1)
   6.82501e-06 prot_P16219 [extracellular] + pmet_HMR_3783_REV [mitochondria] -> 2-methylbutyryl-CoA [mitochondria] + ubiquinone [mitochondria]
   Genes: ACADS

1538. draw_prot_P16278
   76.0742 prot_pool -> prot_P16278  (extracellular)
   Genes: GLB1

1539. (No2) (HMR_4415No2)
   pmet_HMR_4415 + 4.40917e-08 prot_P16278 -> galactose + glucose  (extracellular)
   Genes: GLB1

1540. (No2) (HMR_4416No2)
   1.90694e-06 prot_P16278 + pmet_HMR_4416 -> galactose + glycerol  (extracellular)
   Genes: GLB1

1541. (No2) (HMR_0819No2)
   1.90694e-06 prot_P16278 [extracellular] + pmet_HMR_0819 [cytosol] -> GA2 [cytosol] + galactose [cytosol]
   Genes: GLB1

1542. (No2) (HMR_0830No2)
   1.90694e-06 prot_P16278 [extracellular] + pmet_HMR_0830 [cytosol] -> galactose [cytosol] + GM2 [cytosol]
   Genes: GLB1

1543. draw_prot_P16298
   59.0237 prot_pool -> prot_P16298  (extracellular)
   Genes: PPP3CB

1544. (No15) (HMR_9578No15)
   pmet_HMR_9578 [cytosol] + 1.63399e-06 prot_P16298 [extracellular] -> [protein] [cytosol] + Pi [cytosol]
   Genes: PPP3CB

1545. draw_prot_P16499
   99.5462 prot_pool -> prot_P16499  (extracellular)
   Genes: PDE6A

1546. (No3) (HMR_4014No3)
   pmet_HMR_4014 [cytosol] + 6.31313e-08 prot_P16499 [extracellular] -> AMP [cytosol]
   Genes: PDE6A

1547. (No3) (HMR_4048No3)
   0.000126263 prot_P16499 [extracellular] + pmet_HMR_4048 [cytosol] -> GMP [cytosol]
   Genes: PDE6A

1548. draw_prot_P16591
   94.6369 prot_pool -> prot_P16591  (extracellular)
   Genes: FER

1549. (No42) (HMR_7617No42)
   pmet_HMR_7617 [cytosol] + 5.05051e-06 prot_P16591 [extracellular] -> tyrosine-phosphate [cytosol] + ADP [cytosol]
   Genes: FER

1550. draw_prot_P16615
   114.756 prot_pool -> prot_P16615  (extracellular)
   Genes: ATP2A2

1551. (No126) (HMR_6916No126)
   pmet_HMR_6916 [mitochondria] + 1.86428e-06 prot_P16615 [extracellular] -> ATP [mitochondria] + 4 H+ [mitochondria] + H2O [mitochondria]
   Genes: ATP2A2

1552. draw_prot_P16671
   53.0527 prot_pool -> prot_P16671  (extracellular)
   Genes: CD36

1553. (No10) (HMR_0030No10)
   pmet_HMR_0030 [cytosol] + 6.61376e-11 prot_P16671 [extracellular] -> activation-ppara [nucleus]
   Genes: CD36

1554. (No3) (HMR_0155No3)
   6.34196e-06 prot_P16671 [extracellular] + pmet_HMR_0155 [extracellular] -> butyrate [cytosol]
   Genes: CD36

1555. (No3) (HMR_0187No3)
   4.62963e-05 prot_P16671 [extracellular] + pmet_HMR_0187 [extracellular] -> lauric acid [cytosol]
   Genes: CD36

1556. (No3) (HMR_0191No3)
   4.62963e-05 prot_P16671 [extracellular] + pmet_HMR_0191 [extracellular] -> tridecylic acid [cytosol]
   Genes: CD36

1557. (No3) (HMR_0195No3)
   4.62963e-05 prot_P16671 [extracellular] + pmet_HMR_0195 [extracellular] -> myristic acid [cytosol]
   Genes: CD36

1558. (No3) (HMR_0199No3)
   4.62963e-05 prot_P16671 [extracellular] + pmet_HMR_0199 [extracellular] -> (9E)-tetradecenoic acid [cytosol]
   Genes: CD36

1559. (No3) (HMR_0203No3)
   4.62963e-05 prot_P16671 [extracellular] + pmet_HMR_0203 [extracellular] -> (7Z)-tetradecenoic acid [cytosol]
   Genes: CD36

1560. (No3) (HMR_0208No3)
   4.62963e-05 prot_P16671 [extracellular] + pmet_HMR_0208 [extracellular] -> physeteric acid [cytosol]
   Genes: CD36

1561. (No3) (HMR_0212No3)
   4.62963e-05 prot_P16671 [extracellular] + pmet_HMR_0212 [extracellular] -> pentadecylic acid [cytosol]
   Genes: CD36

1562. (No3) (HMR_0216No3)
   0.0106838 prot_P16671 [extracellular] + pmet_HMR_0216 [extracellular] -> palmitate [cytosol]
   Genes: CD36

1563. (No3) (HMR_0225No3)
   4.62963e-05 prot_P16671 [extracellular] + pmet_HMR_0225 [extracellular] -> palmitolate [cytosol]
   Genes: CD36

1564. (No3) (HMR_0232No3)
   4.62963e-05 prot_P16671 [extracellular] + pmet_HMR_0232 [extracellular] -> 7-palmitoleic acid [cytosol]
   Genes: CD36

1565. (No3) (HMR_0236No3)
   4.62963e-05 prot_P16671 [extracellular] + pmet_HMR_0236 [extracellular] -> margaric acid [cytosol]
   Genes: CD36

1566. (No3) (HMR_0240No3)
   4.62963e-05 prot_P16671 [extracellular] + pmet_HMR_0240 [extracellular] -> (10Z)-heptadecenoic acid [cytosol]
   Genes: CD36

1567. (No3) (HMR_0244No3)
   4.62963e-05 prot_P16671 [extracellular] + pmet_HMR_0244 [extracellular] -> 9-heptadecylenic acid [cytosol]
   Genes: CD36

1568. (No3) (HMR_0248No3)
   0.00448029 prot_P16671 [extracellular] + pmet_HMR_0248 [extracellular] -> stearate [cytosol]
   Genes: CD36

1569. (No3) (HMR_0254No3)
   4.62963e-05 prot_P16671 [extracellular] + pmet_HMR_0254 [extracellular] -> (13Z)-octadecenoic acid [cytosol]
   Genes: CD36

1570. (No3) (HMR_0258No3)
   4.62963e-05 prot_P16671 [extracellular] + pmet_HMR_0258 [extracellular] -> cis-vaccenic acid [cytosol]
   Genes: CD36

1571. (No3) (HMR_0262No3)
   4.62963e-05 prot_P16671 [extracellular] + pmet_HMR_0262 [extracellular] -> oleate [cytosol]
   Genes: CD36

1572. (No3) (HMR_0266No3)
   4.62963e-05 prot_P16671 [extracellular] + pmet_HMR_0266 [extracellular] -> elaidate [cytosol]
   Genes: CD36

1573. (No3) (HMR_0270No3)
   4.62963e-05 prot_P16671 [extracellular] + pmet_HMR_0270 [extracellular] -> (7Z)-octadecenoic acid [cytosol]
   Genes: CD36

1574. (No3) (HMR_0274No3)
   4.62963e-05 prot_P16671 [extracellular] + pmet_HMR_0274 [extracellular] -> (6Z,9Z)-octadecadienoic acid [cytosol]
   Genes: CD36

1575. (No3) (HMR_0278No3)
   4.62963e-05 prot_P16671 [extracellular] + pmet_HMR_0278 [extracellular] -> nonadecylic acid [cytosol]
   Genes: CD36

1576. (No3) (HMR_0282No3)
   4.62963e-05 prot_P16671 [extracellular] + pmet_HMR_0282 [extracellular] -> eicosanoate [cytosol]
   Genes: CD36

1577. (No3) (HMR_0288No3)
   4.62963e-05 prot_P16671 [extracellular] + pmet_HMR_0288 [extracellular] -> (13Z)-eicosenoic acid [cytosol]
   Genes: CD36

1578. (No3) (HMR_0292No3)
   4.62963e-05 prot_P16671 [extracellular] + pmet_HMR_0292 [extracellular] -> cis-gondoic acid [cytosol]
   Genes: CD36

1579. (No3) (HMR_0296No3)
   4.62963e-05 prot_P16671 [extracellular] + pmet_HMR_0296 [extracellular] -> 9-eicosenoic acid [cytosol]
   Genes: CD36

1580. (No3) (HMR_0300No3)
   4.62963e-05 prot_P16671 [extracellular] + pmet_HMR_0300 [extracellular] -> 8,11-eicosadienoic acid [cytosol]
   Genes: CD36

1581. (No3) (HMR_0304No3)
   4.62963e-05 prot_P16671 [extracellular] + pmet_HMR_0304 [extracellular] -> mead acid [cytosol]
   Genes: CD36

1582. (No3) (HMR_0308No3)
   4.62963e-05 prot_P16671 [extracellular] + pmet_HMR_0308 [extracellular] -> henicosanoic acid [cytosol]
   Genes: CD36

1583. (No3) (HMR_0312No3)
   4.62963e-05 prot_P16671 [extracellular] + pmet_HMR_0312 [extracellular] -> behenic acid [cytosol]
   Genes: CD36

1584. (No3) (HMR_0318No3)
   4.62963e-05 prot_P16671 [extracellular] + pmet_HMR_0318 [extracellular] -> cis-erucic acid [cytosol]
   Genes: CD36

1585. (No3) (HMR_0322No3)
   4.62963e-05 prot_P16671 [extracellular] + pmet_HMR_0322 [extracellular] -> cis-cetoleic acid [cytosol]
   Genes: CD36

1586. (No3) (HMR_0326No3)
   4.62963e-05 prot_P16671 [extracellular] + pmet_HMR_0326 [extracellular] -> tricosanoic acid [cytosol]
   Genes: CD36

1587. (No3) (HMR_0330No3)
   4.62963e-05 prot_P16671 [extracellular] + pmet_HMR_0330 [extracellular] -> lignocerate [cytosol]
   Genes: CD36

1588. (No3) (HMR_0336No3)
   4.62963e-05 prot_P16671 [extracellular] + pmet_HMR_0336 [extracellular] -> nervonic acid [cytosol]
   Genes: CD36

1589. (No3) (HMR_0340No3)
   4.62963e-05 prot_P16671 [extracellular] + pmet_HMR_0340 [extracellular] -> cerotic acid [cytosol]
   Genes: CD36

1590. (No3) (HMR_0344No3)
   4.62963e-05 prot_P16671 [extracellular] + pmet_HMR_0344 [extracellular] -> ximenic acid [cytosol]
   Genes: CD36

1591. (No3) (HMR_0348No3)
   4.62963e-05 prot_P16671 [extracellular] + pmet_HMR_0348 [extracellular] -> linolenate [cytosol]
   Genes: CD36

1592. (No3) (HMR_0352No3)
   4.62963e-05 prot_P16671 [extracellular] + pmet_HMR_0352 [extracellular] -> stearidonic acid [cytosol]
   Genes: CD36

1593. (No3) (HMR_0356No3)
   4.62963e-05 prot_P16671 [extracellular] + pmet_HMR_0356 [extracellular] -> omega-3-arachidonic acid [cytosol]
   Genes: CD36

1594. (No3) (HMR_0360No3)
   4.62963e-05 prot_P16671 [extracellular] + pmet_HMR_0360 [extracellular] -> EPA [cytosol]
   Genes: CD36

1595. (No3) (HMR_0364No3)
   4.62963e-05 prot_P16671 [extracellular] + pmet_HMR_0364 [extracellular] -> DPA [cytosol]
   Genes: CD36

1596. (No3) (HMR_0368No3)
   4.62963e-05 prot_P16671 [extracellular] + pmet_HMR_0368 [extracellular] -> (9Z,12Z,15Z,18Z,21Z)-TPA [cytosol]
   Genes: CD36

1597. (No3) (HMR_0372No3)
   4.62963e-05 prot_P16671 [extracellular] + pmet_HMR_0372 [extracellular] -> (6Z,9Z,12Z,15Z,18Z,21Z)-THA [cytosol]
   Genes: CD36

1598. (No3) (HMR_0376No3)
   4.62963e-05 prot_P16671 [extracellular] + pmet_HMR_0376 [extracellular] -> DHA [cytosol]
   Genes: CD36

1599. (No3) (HMR_0380No3)
   4.62963e-05 prot_P16671 [extracellular] + pmet_HMR_0380 [extracellular] -> (11Z,14Z,17Z)-eicosatrienoic acid [cytosol]
   Genes: CD36

1600. (No3) (HMR_0384No3)
   4.62963e-05 prot_P16671 [extracellular] + pmet_HMR_0384 [extracellular] -> 13,16,19-docosatrienoic acid [cytosol]
   Genes: CD36

1601. (No3) (HMR_0388No3)
   4.62963e-05 prot_P16671 [extracellular] + pmet_HMR_0388 [extracellular] -> 10,13,16,19-docosatetraenoic acid [cytosol]
   Genes: CD36

1602. (No3) (HMR_0392No3)
   4.62963e-05 prot_P16671 [extracellular] + pmet_HMR_0392 [extracellular] -> 12,15,18,21-tetracosatetraenoic acid [cytosol]
   Genes: CD36

1603. draw_prot_P16885
   147.868 prot_pool -> prot_P16885  (extracellular)
   Genes: ENSG00000197943

1604. (No10) (HMR_6559No10)
   pmet_HMR_6559 [cytosol] + 3.20513e-07 prot_P16885 [extracellular] -> 1,2-diacylglycerol-LD-TAG pool [cytosol] + D-myo-inositol-1,4,5-trisphosphate [cytosol]
   Genes: ENSG00000197943

1605. (No10) (HMR_8822No10)
   3.20513e-07 prot_P16885 [extracellular] + pmet_HMR_8822 [cytosol] -> 1,2-diacylglycerol-LD-TAG pool [cytosol] + 1D-myo-inositol-1,4-bisphosphate [cytosol]
   Genes: ENSG00000197943

1606. (No10) (HMR_8832No10)
   3.20513e-07 prot_P16885 [extracellular] + pmet_HMR_8832 [cytosol] -> 1,2-diacylglycerol-LD-TAG pool [cytosol] + inositol-1-phosphate [cytosol]
   Genes: ENSG00000197943

1607. draw_prot_P16930
   46.374 prot_pool -> prot_P16930  (extracellular)
   Genes: FAH

1608. draw_prot_P17174
   46.247 prot_pool -> prot_P17174  (extracellular)
   Genes: GOT1

1609. (No1) (HMR_6768No1)
   8.62664e-07 prot_P17174 [extracellular] + pmet_HMR_6768 [cytosol] -> 4-hydroxyphenylpyruvate [cytosol] + glutamate [cytosol]
   Genes: GOT1

1610. (No1) (HMR_3912No1)
   8.62664e-07 prot_P17174 [extracellular] + pmet_HMR_3912 [cytosol] -> glutamate [cytosol] + mercaptopyruvate [cytosol]
   Genes: GOT1

1611. (reversible) (No1) (HMR_3912_REVNo1)
   8.62664e-07 prot_P17174 [extracellular] + pmet_HMR_3912_REV [cytosol] -> AKG [cytosol] + cysteine [cytosol]
   Genes: GOT1

1612. draw_prot_P17252
   76.7491 prot_pool -> prot_P17252  (extracellular)
   Genes: PRKCA

1613. (No189) (HMR_9577No189)
   pmet_HMR_9577 [cytosol] + 2.80584e-05 prot_P17252 [extracellular] -> ADP [cytosol] + phosphoprotein [cytosol]
   Genes: PRKCA

1614. draw_prot_P17405
   69.7517 prot_pool -> prot_P17405  (extracellular)
   Genes: SMPD1

1615. (No3) (HMR_0795No3)
   pmet_HMR_0795 [cytosol] + 6.19302e-07 prot_P17405 [extracellular] -> ceramide pool [cytosol] + phosphocholine [cytosol]
   Genes: SMPD1

1616. (No3) (HMR_8246No3)
   6.19302e-07 prot_P17405 [extracellular] + pmet_HMR_8246 [cytosol] -> phosphocholine [cytosol] + sphingosine [cytosol]
   Genes: SMPD1

1617. draw_prot_P17568
   16.4019 prot_pool -> prot_P17568  (extracellular)
   Genes: NDUFB7

1618. (No5) (HMR_6921No5)
   pmet_HMR_6921 [mitochondria] + 2.37417e-07 prot_P17568 [extracellular] -> 4 H+ [cytosol] + NAD+ [mitochondria] + ubiquinol [mitochondria]
   Genes: NDUFB7

1619. draw_prot_P17612
   40.5891 prot_pool -> prot_P17612  (extracellular)
   Genes: PRKACA

1620. (No37) (HMR_9577No37)
   pmet_HMR_9577 [cytosol] + 1.41723e-05 prot_P17612 [extracellular] -> ADP [cytosol] + phosphoprotein [cytosol]
   Genes: PRKACA

1621. (No1) (HMR_0032No1)
   0.000501857 prot_P17612 [extracellular] + pmet_HMR_0032 [cytosol] -> 0.19 1,2-diacylglycerol-LD-TAG pool [cytosol] + 0.0014 1-acyl-PE pool [cytosol] + 0.0024 1-radyl-2-acyl-sn-glycero-3-phosphocholine [cytosol] + 0.0006 2-lysolecithin pool [cytosol] + 0.005 cholesterol [cytosol] + 0.34 cholesterol-ester pool [cytosol] + 0.005 fatty acid-LD-TG1 pool [cytosol] + 0.0008 O-1-alk-1-enyl-2-acyl-sn-glycero-3-phosphoethanolamine [cytosol] + 0.0092 PC-LD pool [cytosol] + 0.0034 PE-LD pool [cytosol] + 0.0016 PI pool [cytosol] + 0.0002 PS-LD pool [cytosol] + 0.0004 SM pool [cytosol] + 0.44 TAG-LD pool [cytosol]
   Genes: PRKACA

1622. draw_prot_P17706
   48.4728 prot_pool -> prot_P17706  (extracellular)
   Genes: PTPN2

1623. (No50) (HMR_7618No50)
   pmet_HMR_7618 [cytosol] + 1.07666e-06 prot_P17706 [extracellular] -> L-tyrosine [cytosol] + Pi [cytosol]
   Genes: SSH3

1624. draw_prot_P17707
   38.3392 prot_pool -> prot_P17707  (extracellular)
   Genes: AMD1

1625. draw_prot_P17752
   50.9846 prot_pool -> prot_P17752  (extracellular)
   Genes: TPH1

1626. (No1) (HMR_4537No1)
   pmet_HMR_4537 [cytosol] + 4.12746e-05 prot_P17752 [extracellular] -> 4alpha-hydroxytetrahydrobiopterin [cytosol] + 5-hydroxy-L-tryptophan [cytosol]
   Genes: TPH1

1627. draw_prot_P17812
   66.6897 prot_pool -> prot_P17812  (extracellular)
   Genes: CTPS1

1628. (No2) (HMR_4032No2)
   pmet_HMR_4032 [cytosol] + 1.98413e-05 prot_P17812 [extracellular] -> ADP [cytosol] + CTP [cytosol] + Pi [cytosol]
   Genes: CTPS1

1629. (No2) (HMR_4194No2)
   1.98413e-05 prot_P17812 [extracellular] + pmet_HMR_4194 [cytosol] -> ADP [cytosol] + CTP [cytosol] + glutamate [cytosol] + Pi [cytosol]
   Genes: CTPS1

1630. draw_prot_P17844
   69.1474 prot_pool -> prot_P17844  (extracellular)
   Genes: DDX5

1631. (No45) (HMR_6916No45)
   pmet_HMR_6916 [mitochondria] + 1.25125e-05 prot_P17844 [extracellular] -> ATP [mitochondria] + 4 H+ [mitochondria] + H2O [mitochondria]
   Genes: DDX5

1632. draw_prot_P17858
   85.0176 prot_pool -> prot_P17858  (extracellular)
   Genes: PFKL

1633. (No2) (HMR_4379No2)
   pmet_HMR_4379 [cytosol] + 7.78089e-07 prot_P17858 [extracellular] -> ADP [cytosol] + fructose-1,6-bisphosphate [cytosol]
   Genes: PFKL

1634. (No2) (HMR_4301No2)
   7.78089e-07 prot_P17858 [extracellular] + pmet_HMR_4301 [cytosol] -> fructose-1,6-bisphosphate [cytosol] + UDP [cytosol]
   Genes: PFKL

1635. (No2) (HMR_4774No2)
   7.78089e-07 prot_P17858 [extracellular] + pmet_HMR_4774 [cytosol] -> CTP [cytosol] + D-tagatose-6-phosphate [cytosol]
   Genes: PFKL

1636. (No2) (HMR_4775No2)
   7.78089e-07 prot_P17858 [extracellular] + pmet_HMR_4775 [cytosol] -> IDP [cytosol] + tagatose-1,6-bisphosphate [cytosol]
   Genes: PFKL

1637. (No2) (HMR_4567No2)
   7.78089e-07 prot_P17858 [extracellular] + pmet_HMR_4567 [cytosol] -> ATP [cytosol] + sedoheptulose-7-phosphate [cytosol]
   Genes: PFKL

1638. (No2) (HMR_4568No2)
   7.78089e-07 prot_P17858 [extracellular] + pmet_HMR_4568 [cytosol] -> sedoheptulose-7-phosphate [cytosol] + UTP [cytosol]
   Genes: PFKL

1639. (reversible) (No2) (HMR_4774_REVNo2)
   7.78089e-07 prot_P17858 [extracellular] + pmet_HMR_4774_REV [cytosol] -> CDP [cytosol] + tagatose-1,6-bisphosphate [cytosol]
   Genes: PFKL

1640. (reversible) (No2) (HMR_4775_REVNo2)
   7.78089e-07 prot_P17858 [extracellular] + pmet_HMR_4775_REV [cytosol] -> D-tagatose-6-phosphate [cytosol] + ITP [cytosol]
   Genes: PFKL

1641. (reversible) (No2) (HMR_4567_REVNo2)
   7.78089e-07 prot_P17858 [extracellular] + pmet_HMR_4567_REV [cytosol] -> ADP [cytosol] + sedoheptulose-1,7-bisphosphate [cytosol]
   Genes: PFKL

1642. (reversible) (No2) (HMR_4568_REVNo2)
   7.78089e-07 prot_P17858 [extracellular] + pmet_HMR_4568_REV [cytosol] -> sedoheptulose-1,7-bisphosphate [cytosol] + UDP [cytosol]
   Genes: PFKL

1643. draw_prot_P18031
   49.9664 prot_pool -> prot_P18031  (extracellular)
   Genes: PTPN1

1644. (No56) (HMR_7618No56)
   pmet_HMR_7618 [cytosol] + 1.07666e-06 prot_P18031 [extracellular] -> L-tyrosine [cytosol] + Pi [cytosol]
   Genes: DUSP28

1645. draw_prot_P18054
   75.6936 prot_pool -> prot_P18054  (extracellular)
   Genes: ALOX12

1646. draw_prot_P18074
   86.9084 prot_pool -> prot_P18074  (extracellular)
   Genes: ERCC2

1647. (No39) (HMR_6916No39)
   pmet_HMR_6916 [mitochondria] + 8.16993e-06 prot_P18074 [extracellular] -> ATP [mitochondria] + 4 H+ [mitochondria] + H2O [mitochondria]
   Genes: ERCC2

1648. draw_prot_P18283
   21.9538 prot_pool -> prot_P18283  (extracellular)
   Genes: GPX2

1649. (No8) (HMR_4116No8)
   pmet_HMR_4116 [cytosol] + 4.14594e-07 prot_P18283 [extracellular] -> GSSG [cytosol] + 2 H2O [cytosol]
   Genes: GPX2

1650. (No8) (HMR_4120No8)
   4.14594e-07 prot_P18283 + pmet_HMR_4120 -> GSSG + 2 H2O  (extracellular)
   Genes: GPX2

1651. (No8) (HMR_4121No8)
   4.14594e-07 prot_P18283 [extracellular] + pmet_HMR_4121 [mitochondria] -> GSSG [mitochondria] + 2 H2O [mitochondria]
   Genes: GPX2

1652. (No4) (HMR_0963No4)
   1.36066e-06 prot_P18283 [extracellular] + pmet_HMR_0963 [mitochondria] -> 5(S)-HETE [mitochondria] + GSSG [mitochondria] + H2O [mitochondria]
   Genes: GPX2

1653. draw_prot_P18405
   29.4583 prot_pool -> prot_P18405  (extracellular)
   Genes: SRD5A1

1654. (No2) (HMR_1977No2)
   pmet_HMR_1977 [endoplasmic reticulum] + 5.66316e-07 prot_P18405 [extracellular] -> 5-alpha-dihydrotestosterone [endoplasmic reticulum] + NADP+ [endoplasmic reticulum]
   Genes: SRD5A1

1655. (No2) (HMR_2015No2)
   5.66316e-07 prot_P18405 [extracellular] + pmet_HMR_2015 [endoplasmic reticulum] -> 5alpha-androstane-3,17-dione [endoplasmic reticulum] + NADP+ [endoplasmic reticulum]
   Genes: SRD5A1

1656. (reversible) (No2) (HMR_2015_REVNo2)
   5.66316e-07 prot_P18405 [extracellular] + pmet_HMR_2015_REV [endoplasmic reticulum] -> 4-androstene-3,17-dione [endoplasmic reticulum] + H+ [endoplasmic reticulum] + NADPH [endoplasmic reticulum]
   Genes: SRD5A1

1657. draw_prot_P18433
   90.5989 prot_pool -> prot_P18433  (extracellular)
   Genes: PTPRA

1658. (No30) (HMR_7618No30)
   pmet_HMR_7618 [cytosol] + 1.07666e-06 prot_P18433 [extracellular] -> L-tyrosine [cytosol] + Pi [cytosol]
   Genes: PTPRA

1659. draw_prot_P18669
   28.8037 prot_pool -> prot_P18669  (extracellular)
   Genes: PGAM1

1660. (No1) (HMR_4365No1)
   pmet_HMR_4365 [cytosol] + 0.0750751 prot_P18669 [extracellular] -> 3-phospho-D-glycerate [cytosol]
   Genes: PGAM1

1661. (No1) (HMR_4371No1)
   0.0750751 prot_P18669 [extracellular] + pmet_HMR_4371 [cytosol] -> 2,3-bisphospho-D-glycerate [cytosol]
   Genes: PGAM1

1662. (reversible) (No1) (HMR_4365_REVNo1)
   5.24109e-07 prot_P18669 [extracellular] + pmet_HMR_4365_REV [cytosol] -> 2-phospho-D-glycerate [cytosol]
   Genes: PGAM1

1663. draw_prot_P18859
   12.5873 prot_pool -> prot_P18859  (extracellular)
   Genes: ATP5PF

1664. (No97) (HMR_6916No97)
   pmet_HMR_6916 [mitochondria] + 1.16713e-06 prot_P18859 [extracellular] -> ATP [mitochondria] + 4 H+ [mitochondria] + H2O [mitochondria]
   Genes: ATP5PF

1665. draw_prot_P19113
   74.1401 prot_pool -> prot_P19113  (extracellular)
   Genes: HDC

1666. (No2) (HMR_4428No2)
   pmet_HMR_4428 [cytosol] + 0.000160565 prot_P19113 [extracellular] -> CO2 [cytosol] + histamine [cytosol]
   Genes: HDC

1667. draw_prot_P19174
   148.531 prot_pool -> prot_P19174  (extracellular)
   Genes: PLCG1

1668. (No4) (HMR_6559No4)
   pmet_HMR_6559 [cytosol] + 3.20513e-07 prot_P19174 [extracellular] -> 1,2-diacylglycerol-LD-TAG pool [cytosol] + D-myo-inositol-1,4,5-trisphosphate [cytosol]
   Genes: PLCG1

1669. (No4) (HMR_8822No4)
   3.20513e-07 prot_P19174 [extracellular] + pmet_HMR_8822 [cytosol] -> 1,2-diacylglycerol-LD-TAG pool [cytosol] + 1D-myo-inositol-1,4-bisphosphate [cytosol]
   Genes: PLCG1

1670. (No4) (HMR_8832No4)
   3.20513e-07 prot_P19174 [extracellular] + pmet_HMR_8832 [cytosol] -> 1,2-diacylglycerol-LD-TAG pool [cytosol] + inositol-1-phosphate [cytosol]
   Genes: PLCG1

1671. draw_prot_P19367
   102.485 prot_pool -> prot_P19367  (extracellular)
   Genes: HK1

1672. (No1) (HMR_4394No1)
   pmet_HMR_4394 [cytosol] + 4.45871e-06 prot_P19367 [extracellular] -> ADP [cytosol] + glucose-6-phosphate [cytosol]
   Genes: HK1

1673. (No1) (HMR_7746No1)
   4.45871e-06 prot_P19367 [extracellular] + pmet_HMR_7746 [cytosol] -> ADP [cytosol] + beta-D-glucose-6-phosphate [cytosol]
   Genes: HK1

1674. (No1) (HMR_4319No1)
   4.45871e-06 prot_P19367 [extracellular] + pmet_HMR_4319 [cytosol] -> ADP [cytosol] + fructose-6-phosphate [cytosol]
   Genes: HK1

1675. (No1) (HMR_4490No1)
   4.45871e-06 prot_P19367 [extracellular] + pmet_HMR_4490 [cytosol] -> ADP [cytosol] + mannose-6-phosphate [cytosol]
   Genes: HK1

1676. (No1) (HMR_4486No1)
   2.75028e-06 prot_P19367 [extracellular] + pmet_HMR_4486 [cytosol] -> glucose-6-phosphate [cytosol] + IDP [cytosol]
   Genes: HK1

1677. (No1) (HMR_4487No1)
   2.75028e-06 prot_P19367 [extracellular] + pmet_HMR_4487 [cytosol] -> dADP [cytosol] + glucose-6-phosphate [cytosol]
   Genes: HK1

1678. (No1) (HMR_4488No1)
   2.75028e-06 prot_P19367 [extracellular] + pmet_HMR_4488 [cytosol] -> fructose-6-phosphate [cytosol] + IDP [cytosol]
   Genes: HK1

1679. (No1) (HMR_4489No1)
   2.75028e-06 prot_P19367 [extracellular] + pmet_HMR_4489 [cytosol] -> dADP [cytosol] + fructose-6-phosphate [cytosol]
   Genes: HK1

1680. (No1) (HMR_4492No1)
   2.75028e-06 prot_P19367 [extracellular] + pmet_HMR_4492 [cytosol] -> IDP [cytosol] + mannose-6-phosphate [cytosol]
   Genes: HK1

1681. (No1) (HMR_4493No1)
   2.75028e-06 prot_P19367 [extracellular] + pmet_HMR_4493 [cytosol] -> dADP [cytosol] + mannose-6-phosphate [cytosol]
   Genes: HK1

1682. (No1) (HMR_4495No1)
   2.75028e-06 prot_P19367 [extracellular] + pmet_HMR_4495 [cytosol] -> glucosamine-6-phosphate [cytosol] + IDP [cytosol]
   Genes: HK1

1683. (No1) (HMR_4496No1)
   2.75028e-06 prot_P19367 [extracellular] + pmet_HMR_4496 [cytosol] -> dADP [cytosol] + glucosamine-6-phosphate [cytosol]
   Genes: HK1

1684. (No1) (HMR_4494No1)
   4.45871e-06 prot_P19367 [extracellular] + pmet_HMR_4494 [cytosol] -> ADP [cytosol] + glucosamine-6-phosphate [cytosol]
   Genes: HK1

1685. draw_prot_P19387
   31.4409 prot_pool -> prot_P19387  (extracellular)
   Genes: POLR2C

1686. (No13) (HMR_7161No13)
   pmet_HMR_7161 [cytosol] + 9.27644e-07 prot_P19387 [extracellular] -> PPi [cytosol] + RNA [cytosol]
   Genes: POLR2C

1687. draw_prot_P19388
   24.551 prot_pool -> prot_P19388  (extracellular)
   Genes: POLR2E

1688. (No10) (HMR_7161No10)
   pmet_HMR_7161 [cytosol] + 9.27644e-07 prot_P19388 [extracellular] -> PPi [cytosol] + RNA [cytosol]
   Genes: POLR2E

1689. draw_prot_P19404
   27.3913 prot_pool -> prot_P19404  (extracellular)
   Genes: NDUFV2

1690. (No30) (HMR_6921No30)
   pmet_HMR_6921 [mitochondria] + 2.37417e-07 prot_P19404 [extracellular] -> 4 H+ [cytosol] + NAD+ [mitochondria] + ubiquinol [mitochondria]
   Genes: NDUFV2

1691. draw_prot_P19440
   61.4097 prot_pool -> prot_P19440  (extracellular)
   Genes: GGT1

1692. (No2) (HMR_4175No2)
   pmet_HMR_4175 [cytosol] + 2.41546e-07 prot_P19440 [extracellular] -> cys-gly [cytosol] + glutamate [cytosol]
   Genes: GGT1

1693. (No2) (HMR_4176No2)
   2.41546e-07 prot_P19440 + pmet_HMR_4176 -> cys-gly + glutamate  (extracellular)
   Genes: GGT1

1694. (No2) (HMR_8769No2)
   2.41546e-07 prot_P19440 [extracellular] + pmet_HMR_8769 [cytosol] -> (5-L-glutamyl)-L-amino acid [extracellular] + cys-gly [extracellular]
   Genes: GGT1

1695. (No2) (HMR_1084No2)
   2.41546e-07 prot_P19440 + pmet_HMR_1084 -> 5-L-gamma-glutamyl + LTD4  (extracellular)
   Genes: GGT1

1696. draw_prot_P19447
   89.2768 prot_pool -> prot_P19447  (extracellular)
   Genes: ERCC3

1697. (No105) (HMR_6916No105)
   pmet_HMR_6916 [mitochondria] + 8.16993e-06 prot_P19447 [extracellular] -> ATP [mitochondria] + 4 H+ [mitochondria] + H2O [mitochondria]
   Genes: ERCC3

1698. draw_prot_P19525
   62.0935 prot_pool -> prot_P19525  (extracellular)
   Genes: EIF2AK2

1699. (No19) (HMR_9577No19)
   pmet_HMR_9577 [cytosol] + 5.05051e-06 prot_P19525 [extracellular] -> ADP [cytosol] + phosphoprotein [cytosol]
   Genes: EIF2AK2

1700. draw_prot_P19623
   33.8244 prot_pool -> prot_P19623  (extracellular)
   Genes: SRM

1701. draw_prot_P19784
   41.2128 prot_pool -> prot_P19784  (extracellular)
   Genes: CSNK2A2

1702. (No34) (HMR_9577No34)
   pmet_HMR_9577 [cytosol] + 1.73611 prot_P19784 [extracellular] -> ADP [cytosol] + phosphoprotein [cytosol]
   Genes: CSNK2A2

1703. draw_prot_P19801
   85.3768 prot_pool -> prot_P19801  (extracellular)
   Genes: AOC1

1704. draw_prot_P20020
   138.754 prot_pool -> prot_P20020  (extracellular)
   Genes: ATP2B1

1705. (No17) (HMR_6916No17)
   pmet_HMR_6916 [mitochondria] + 1.86428e-06 prot_P20020 [extracellular] -> ATP [mitochondria] + 4 H+ [mitochondria] + H2O [mitochondria]
   Genes: ATP2B1

1706. draw_prot_P20594
   117.021 prot_pool -> prot_P20594  (extracellular)
   Genes: NPR2

1707. (No2) (HMR_4000No2)
   pmet_HMR_4000 [cytosol] + 9.67867e-06 prot_P20594 [extracellular] -> cAMP [cytosol] + PPi [cytosol]
   Genes: NPR2

1708. (No2) (HMR_4022No2)
   9.67867e-06 prot_P20594 [extracellular] + pmet_HMR_4022 [cytosol] -> cGMP [cytosol] + PPi [cytosol]
   Genes: NPR2

1709. draw_prot_P20674
   16.7621 prot_pool -> prot_P20674  (extracellular)
   Genes: COX5A

1710. (No12) (HMR_6914No12)
   pmet_HMR_6914 [mitochondria] + 9.25926e-05 prot_P20674 [extracellular] -> 4 ferricytochrome C [mitochondria] + 4 H+ [cytosol] + 2 H2O [mitochondria]
   Genes: COX5A

1711. draw_prot_P20711
   53.9259 prot_pool -> prot_P20711  (extracellular)
   Genes: DDC

1712. (No1) (HMR_4428No1)
   pmet_HMR_4428 [cytosol] + 0.000112007 prot_P20711 [extracellular] -> CO2 [cytosol] + histamine [cytosol]
   Genes: DDC

1713. draw_prot_P20839
   55.4053 prot_pool -> prot_P20839  (extracellular)
   Genes: IMPDH1

1714. (No1) (HMR_4040No1)
   pmet_HMR_4040 [cytosol] + 0.000231481 prot_P20839 [extracellular] -> H+ [cytosol] + NADH [cytosol] + xanthosine-5-phosphate [cytosol]
   Genes: IMPDH1

1715. draw_prot_P21127
   92.706 prot_pool -> prot_P21127  (extracellular)
   Genes: CDK11B

1716. (No285) (HMR_9577No285)
   pmet_HMR_9577 [cytosol] + 0.000992063 prot_P21127 [extracellular] -> ADP [cytosol] + phosphoprotein [cytosol]
   Genes: CDK11B

1717. draw_prot_P21281
   56.5003 prot_pool -> prot_P21281  (extracellular)
   Genes: ATP6V1B2

1718. (No92) (HMR_6916No92)
   pmet_HMR_6916 [mitochondria] + 1.16713e-06 prot_P21281 [extracellular] -> ATP [mitochondria] + 4 H+ [mitochondria] + H2O [mitochondria]
   Genes: ATP6V1B2

1719. draw_prot_P21283
   43.9411 prot_pool -> prot_P21283  (extracellular)
   Genes: ATP6V1C1

1720. (No98) (HMR_6916No98)
   pmet_HMR_6916 [mitochondria] + 1.16713e-06 prot_P21283 [extracellular] -> ATP [mitochondria] + 4 H+ [mitochondria] + H2O [mitochondria]
   Genes: ATP6V1C1

1721. draw_prot_P21397
   59.6809 prot_pool -> prot_P21397  (extracellular)
   Genes: MAOA

1722. (No2) (HMR_4682No2)
   pmet_HMR_4682 [cytosol] + 0.000187561 prot_P21397 [extracellular] -> H2O2 [cytosol] + NH3 [cytosol] + phenylacetaldehyde [cytosol]
   Genes: MAOA

1723. (No2) (HMR_6751No2)
   5.14403e-05 prot_P21397 [extracellular] + pmet_HMR_6751 [cytosol] -> 3-methoxy-4-hydroxyphenylglycolaldehyde [cytosol] + H2O2 [cytosol] + NH3 [cytosol]
   Genes: MAOA

1724. (No2) (HMR_6752No2)
   5.14403e-05 prot_P21397 [extracellular] + pmet_HMR_6752 [cytosol] -> 3,4-dihydroxymandelaldehyde [cytosol] + H2O2 [cytosol] + NH3 [cytosol]
   Genes: MAOA

1725. draw_prot_P21399
   98.3979 prot_pool -> prot_P21399  (extracellular)
   Genes: ACO1

1726. (No1) (HMR_4454No1)
   pmet_HMR_4454 [cytosol] + 5.24109e-05 prot_P21399 [extracellular] -> isocitrate [cytosol]
   Genes: ACO1

1727. (No2) (HMR_4456No2)
   5.24109e-05 prot_P21399 [extracellular] + pmet_HMR_4456 [mitochondria] -> isocitrate [mitochondria]
   Genes: ACO1

1728. (No2) (HMR_4458No2)
   8.41751e-05 prot_P21399 [extracellular] + pmet_HMR_4458 [mitochondria] -> citrate [mitochondria]
   Genes: ACO1

1729. (No2) (HMR_4589No2)
   8.41751e-05 prot_P21399 [extracellular] + pmet_HMR_4589 [mitochondria] -> isocitrate [mitochondria]
   Genes: ACO1